# Fatty acid degradation - Methanococcus maripaludis KA1
KEGG pathway mmak00071
Organism: Methanococcus maripaludis KA1 (Prokaryotes > Archaea > Methanobacteriota > Methanococcus)
Derived from the reference map by orthology, which does not show that the pathway is active here.
Class: Metabolism > Lipid metabolism

[Reactions]
- 3-Oxohexanoyl-CoA <=> Butanoyl-CoA + Acetyl-CoA. Acetyl-CoA + Butanoyl-CoA <=> CoA + 3-Oxohexanoyl-CoA (R01177, EC 2.3.1.9). Catalysed by acetyl-CoA C-acetyltransferase: MMKA1_13870.
- Acetoacetyl-CoA <=> Acetyl-CoA. 2 Acetyl-CoA <=> CoA + Acetoacetyl-CoA (R00238, EC 2.3.1.9). Catalysed by acetyl-CoA C-acetyltransferase: MMKA1_13870.
